EMBL GEMs Clostridium botulinum BKT015925: Murein Biosynthesis
Organism: Clostridium botulinum BKT015925
4 reactions and 5 genes.
The model file names no subsystems; reactions are grouped by the subsystem or pathway that their identifiers have in BiGG, VMH, KEGG or MetaCyc, so a group may be only a fragment of its pathway.

reaction | equation | compartment | EC | gene rule | PMID
N-Acetylneuraminate pyruvate-lyase | N-Acetyl-D-mannosamine + H2O + Phosphoenolpyruvate → N-Acetylneuraminate + Phosphate | cytosol | 2.5.1.56 | WP_013725208.1 | -
Murein polymerizing transglycosylase | 2 Undecaprenyl-diphospho-N-acetylmuramoyl-(N-acetylglucosamine)-L-ala-D-glu-meso-2,6-diaminopimeloyl-D-ala-D-ala [cytosol] → 2 H+ [cytosol] + 2 Undecaprenyl diphosphate [cytosol] + Two linked disacharide pentapeptide murein units (uncrosslinked, middle of chain) [periplasm] | several | - | WP_019278520.1 | -
Murein crosslinking transpeptidase 1A:(A2pm->D-ala) (periplasm) | Two linked disacharide pentapeptide murein units (uncrosslinked, middle of chain) → D-Alanine + Two disacharide linked murein units, pentapeptide crosslinked tetrapeptide (A2pm->D-ala) (middle of chain) | periplasm | - | WP_019278153.1 | -
Murein D,D-carboxypeptidase (murein5px4p) (periplasm) | H2O + Two disacharide linked murein units, pentapeptide crosslinked tetrapeptide (A2pm->D-ala) (middle of chain) → D-Alanine + Two disacharide linked murein units, tetrapeptide corsslinked tetrapeptide (A2pm->D-ala) (middle of chain) | periplasm | 3.4.16.4 | WP_013725020.1 or WP_047930229.1 | -